firefly bioluminescence in an organism or community that the file does not name
Subsystem of B_wexlerae (DriesClose/Validation-PaRMMoSaHN), a genome-scale metabolic model of an organism or community that the file does not name. It holds 16 reactions and 6 genes.

1. cellobiose glucohydrolase, EC 3.2.1.21
   H2O + CELB => 2 beta-D-Glucose  (cytosol)
   Genes: KMAKEL_00035 or KMAKEL_01810 or KMAKEL_02920 or KMAKEL_11110 or KMAKEL_12875

2. cellobiose glucohydrolase, EC 3.2.1.21
   H2O + CELB => 2 D-Glucose  (cytosol)
   Genes: KMAKEL_00035 or KMAKEL_01810 or KMAKEL_02920 or KMAKEL_11110 or KMAKEL_12875

3. beta-glucosidase (methyl-alpha-D-glucoside), EC 3.2.1.21
   H2O + alpha-Methyl-D-glucoside <=> D-Glucose + Methanol  (cytosol)
   Genes: KMAKEL_00035 or KMAKEL_01810 or KMAKEL_02920 or KMAKEL_11110 or KMAKEL_12875

4. beta-glucosidase, EC 3.2.1.21
   H2O + beta-Methylglucoside <=> D-Glucose + Methanol  (cytosol)
   Genes: KMAKEL_00035 or KMAKEL_01810 or KMAKEL_02920 or KMAKEL_11110 or KMAKEL_12875

5. beta-D-Glucosyl-2-coumarinate glucohydrolase, EC 3.2.1.21
   H2O + beta-D-Glucosyl-2-coumarinate => D-Glucose + 2-Coumarinate  (cytosol)
   Genes: KMAKEL_00035 or KMAKEL_01810 or KMAKEL_02920 or KMAKEL_11110 or KMAKEL_12875

6. D-Glucoside glucohydrolase, EC 3.2.1.21
   H2O + D-Glucoside => D-Glucose + ROH  (cytosol)
   Genes: KMAKEL_00035 or KMAKEL_01810 or KMAKEL_02920 or KMAKEL_11110 or KMAKEL_12875

7. Photinus-luciferin:oxygen 4-oxidoreductase(decarboxylating,ATP-hydrolysing), EC 1.13.12.7
   O2 + ATP + Photinus luciferin => PPi + 2 H+ + CO2 + AMP + Oxidized Photinus luciferin + hn  (cytosol)
   Genes: KMAKEL_20850
   KEGG R04036; MetaNetX MNXR108609

8. Cyanoglycoside glucohydrolase, EC 3.2.1.21
   H2O + Cyanoglycoside => D-Glucose + Cyanohydrin  (cytosol)
   Genes: KMAKEL_00035 or KMAKEL_01810 or KMAKEL_02920 or KMAKEL_11110 or KMAKEL_12875
   KEGG R04949; MetaNetX MNXR109242

9. cellobiose glucohydrolase, EC 3.2.1.21
   H2O + beta-Cellobiose => 2 beta-D-Glucose  (cytosol)
   Genes: KMAKEL_00035 or KMAKEL_01810 or KMAKEL_02920 or KMAKEL_11110 or KMAKEL_12875

10. cellobiose glucohydrolase, EC 3.2.1.21
   H2O + alpha-Cellobiose => 2 ALPHA-D-GLUCOSE  (cytosol)
   Genes: KMAKEL_00035 or KMAKEL_01810 or KMAKEL_02920 or KMAKEL_11110 or KMAKEL_12875

11. Cyanoglycoside glucohydrolase, EC 3.2.1.21
   H2O + Cyanoglycoside => beta-D-Glucose + Cyanohydrin  (cytosol)
   Genes: KMAKEL_00035 or KMAKEL_01810 or KMAKEL_02920 or KMAKEL_11110 or KMAKEL_12875

12. Cyanoglycoside glucohydrolase, EC 3.2.1.21
   H2O + Cyanoglycoside => Cyanohydrin + ALPHA-D-GLUCOSE  (cytosol)
   Genes: KMAKEL_00035 or KMAKEL_01810 or KMAKEL_02920 or KMAKEL_11110 or KMAKEL_12875

13. beta-D-Glucosyl-2-coumarinate glucohydrolase, EC 3.2.1.21
   H2O + beta-D-Glucosyl-2-coumarinate => beta-D-Glucose + 2-Coumarinate  (cytosol)
   Genes: KMAKEL_00035 or KMAKEL_01810 or KMAKEL_02920 or KMAKEL_11110 or KMAKEL_12875

14. beta-D-Glucosyl-2-coumarinate glucohydrolase, EC 3.2.1.21
   H2O + beta-D-Glucosyl-2-coumarinate => 2-Coumarinate + ALPHA-D-GLUCOSE  (cytosol)
   Genes: KMAKEL_00035 or KMAKEL_01810 or KMAKEL_02920 or KMAKEL_11110 or KMAKEL_12875

15. 1,4-beta-D-Glucan glucohydrolase, EC 3.2.1.21
   H2O + Cellulose => beta-D-Glucose  (cytosol)
   Genes: KMAKEL_00035 or KMAKEL_01810 or KMAKEL_02920 or KMAKEL_11110 or KMAKEL_12875

16. Extracellular cellulose degradation, EC 3.2.1.21
   499 H2O + Cellulose-e0 => 500 D-Glucose  (extracellular space)
   Genes: KMAKEL_00035 or KMAKEL_01810 or KMAKEL_02920 or KMAKEL_11110 or KMAKEL_12875